Clostridium_beijerincki_beijerinckii_NCIMB_8052_SEED_model (yw595/SEED), a genome-scale metabolic model of Clostridium beijerinckii NCIMB 8052: subsystems with one or two reactions

- L-Threonine <-> Glycine + Acetaldehyde in the cytosol. L-Threonine acetaldehyde-lyase (EC 4.1.2.5), encoded by peg.4075.
Subsystem: Threonine degradation

- ATP + D-Lyxulose <-> ADP + D-Xylulose5-phosphate in the cytosol. ATP:D-xylulose 5-phosphotransferase (EC 2.7.1.17), encoded by peg.2354.
Subsystem: Ribitol, Xylitol, Arabitol, Mannitol and Sorbitol utilization

- H+ + 4-Carboxymuconolactone -> CO2 + 3-oxoadipate-enol-lactone in the cytosol. 4-Carboxymuconolactone carboxy-lyase (EC 4.1.1.44), encoded by (peg.2342) or (peg.2690).
Subsystem: Protocatechuate branch of beta-ketoadipate pathway

- H2O + UDP-N-acetylglucosamine <-> UDP + N-Acetyl-D-mannosamine in the cytosol. UDP-N-acetyl-D-glucosamine 2-epimerase (EC 5.1.3.14), encoded by (peg.408) or (peg.4545).
Subsystem: CMP-N-acetylneuraminate Biosynthesis

- NAD + BDOH <-> NADH + H+ + ACTN in the cytosol. (R,R)-Butane-2,3-diol:NAD+ oxidoreductase (EC 1.1.1.4), encoded by peg.1452.
- NAD + (S,S)-2,3-Butanediol <-> NADH + H+ + (S)-Acetoin in the cytosol. (S,S)-Butane-2,3-diol:NAD+ oxidoreductase (EC 1.1.1.76), encoded by peg.1452.
Subsystem: Acetoin, butanediol metabolism

- Phosphoenolpyruvate + Glycerone <-> Pyruvate + Glycerone-phosphate in the cytosol. Phosphoenolpyruvate:glycerone phosphotransferase (EC 2.7.1.121), encoded by peg.2125 and peg.2126 and peg.2127 and peg.1211 and peg.196.
Subsystem: Dihydroxyacetone kinases

- ATP + meso-2,6-Diaminopimelate + UDP-N-acetylmuramoyl-L-alanyl-D-glutamate -> ADP + Phosphate + H+ + UDP-N-acetylmuramoyl-L-alanyl-D-gamma-glutamyl-meso-2-6-diaminopimelate in the cytosol. UDP-N-acetylmuramoyl-L-alanyl-D-glutamate:meso-2,6- (EC 6.3.2.13), encoded by (peg.1298) or (peg.1564).
Subsystem: Methicillin resistance in Staphylococci

- Xylose <-> D-Lyxulose in the cytosol. D-Xylose ketol-isomerase (EC 5.3.1.5), encoded by peg.2353.
Subsystem: Xylose utilization

- O2 + 2 Isobutyryl-CoA -> 2 H2O + 2 Methacrylyl-CoA in the cytosol. 2-Methylpropanoyl-CoA:oxygen 2,3-oxidoreductase (EC 1.3.99.2), encoded by (peg.2013) or (peg.2839) or (peg.320) or (peg.4461).
- NAD + 3-Hydroxyisobutyrate <-> NADH + H+ + 3-Oxo-2-methylpropanoate in the cytosol. 3-Hydroxy-2-methylpropanoate:NAD+ oxidoreductase (EC 1.1.1.31), encoded by peg.323.
Subsystem: Valine degradation

- NAD + D-mannitol-1-phosphate <-> NADH + H+ + D-fructose-6-phosphate in the cytosol. D-Mannitol-1-phosphate:NAD+ 5-oxidoreductase (EC 1.1.1.17), encoded by (peg.245) or (peg.529).
Subsystem: Mannitol Utilization

- L-Lysine + H+ -> CO2 + Cadaverine in the cytosol. L-Lysine carboxy-lyase (EC 4.1.1.18), encoded by peg.4330.
- H2O + 5-Aminopentanamide -> NH3 + 5-Aminopentanoate in the cytosol. 5-Aminopentanamide amidohydrolase (EC 3.5.1.30), encoded by peg.4272.
Subsystem: Lysine degradation

- 2-Oxoglutarate + Putrescine <-> L-Glutamate + 4-Aminobutanal in the cytosol. putrescine:2-oxoglutarate aminotransferase (EC 2.6.1.29), encoded by peg.4850.
Subsystem: Arginine and Ornithine Degradation

- NAD + Galactitol 1-phosphate <-> NADH + H+ + D-Tagatose 6-phosphate in the cytosol. Galactitol-1-phosphate:NAD oxidoreductase (EC 1.1.1.-, 1.1.1.251), encoded by (peg.223) or (peg.3814) or (peg.542).
- ATP + D-Tagatose 6-phosphate <-> ADP + D-Tagatose 1,6-biphosphate in the cytosol. ATP:D-tagatose-6-phosphate 1-phosphotransferase (EC 2.7.1.144), encoded by (peg.1824) or (peg.4768) or (peg.992).
Subsystem: D-Tagatose and Galactitol Utilization

- ATP + D-fructose-1-phosphate <-> ADP + D-fructose-1,6-bisphosphate in the cytosol. ATP:D-fructose-1-phosphate 6-phosphotransferase (EC 2.7.1.56), encoded by peg.1824.
Subsystem: Fructose utilization

- L-Arabinose <-> L-Ribulose in the cytosol. L-Arabinose ketol-isomerase (EC 5.3.1.4), encoded by peg.4376.
- ATP + L-Ribulose <-> ADP + L-ribulose-5-phosphate in the cytosol. ATP:L-ribulose 5-phosphotransferase (EC 2.7.1.16), encoded by peg.4371.
Subsystem: L-Arabinose utilization

- 2 H+ + 5-Formiminotetrahydrofolate <-> NH3 + 5-10-Methenyltetrahydrofolate in the cytosol. 5-Formiminotetrahydrofolate ammonia-lyase (cyclizing) (EC 4.3.1.4), encoded by peg.984.
- ATP + 5-Formyltetrahydrofolate -> ADP + Phosphate + 5-10-Methenyltetrahydrofolate in the cytosol. 5-Formyltetrahydrofolate cyclo-ligase (ADP-forming) (EC 6.3.3.2), encoded by peg.289.
Subsystem: One-carbon metabolism by tetrahydropterines

- 2-Oxoglutarate + L-Leucine <-> L-Glutamate + 4MOP in the cytosol. L-Leucine:2-oxoglutarate aminotransferase (EC 2.6.1.6), encoded by (peg.1037) or (peg.4233).
Subsystem: Leucine Degradation and HMG-CoA Metabolism

- H2O + maltose-6-phosphate <-> D-Glucose + D-glucose-6-phosphate in the cytosol. Maltose-6'-phosphate 6-phosphoglucohydrolase (EC 3.2.1.122), encoded by (peg.4622) or (peg.4722) or (peg.4894) or (peg.4900) or (peg.4934).
- H2O + Maltose <-> 2 D-Glucose in the cytosol. alpha-D-Glucoside glucohydrolase (EC 3.2.1.20), encoded by (peg.1431) or (peg.4571 and peg.4573) or (peg.729).
Subsystem: Maltose and Maltodextrin Utilization

- H2O + N-Acetyl-D-glucosamine 6-phosphate <-> Acetate + D-Glucosamine phosphate in the cytosol. N-Acetyl-D-glucosamine-6-phosphate amidohydrolase (EC 3.5.1.25), encoded by peg.4483.
Subsystem: Chitin and N-acetylglucosamine utilization

- CoA + 2-Oxobutyrate <-> Formate + Propionyl-CoA in the cytosol. Acetyl-CoA:formate C-acetyltransferase (EC 2.3.1.54), encoded by (peg.1003 and peg.1005) or (peg.313) or (peg.3981) or (peg.699).
- ATP + H+ + Propionate <-> ADP + Propionyl phosphate in the cytosol. ATP:acetate phosphotransferase (EC 2.7.2.1), encoded by peg.1157.
Subsystem: Threonine anaerobic catabolism gene cluster

- NAD + Sorbitol 6-phosphate <-> NADH + H+ + D-fructose-6-phosphate in the cytosol. D-sorbitol-6-phosphate:NAD 2-oxidoreductase (EC 1.1.1.140), encoded by peg.338.
- ATP + D-fructose-6-phosphate <-> ADP + D-fructose-1,6-bisphosphate in the cytosol. ATP:D-fructose-6-phosphate 1-phosphotransferase (EC 2.7.1.11), encoded by (peg.4768) or (peg.992).
Subsystem: Hexitol degradation

- Sedoheptulose 1,7-bisphosphate <-> Glycerone-phosphate + D-Erythrose4-phosphate in the cytosol. Sedoheptulose 1,7-bisphosphate D-glyceraldehyde-3-phosphate-lyase (EC 4.1.2.13), encoded by (peg.1884) or (peg.2988).
Subsystem: Calvin-Benson cycle

- 1-4-Dihydroxy-2-naphthoate + Phytyl diphosphate -> CO2 + PPi + H+ + Demethylphylloquinone in the cytosol. rxn04673 (EC 2.5.1.-), encoded by (peg.2916) or (peg.2948).
- S-Adenosyl-L-methionine + Demethylphylloquinone -> S-Adenosyl-homocysteine + H+ + Vitamin K1 in the cytosol. rxn04674 (EC 2.1.1.-), encoded by (peg.2914) or (peg.3415).
Subsystem: Menaquinone and Phylloquinone Biosynthesis

- CO2 + Acetyl-CoA + H+ + Reducedferredoxin <-> CoA + Pyruvate + Oxidizedferredoxin in the cytosol. rxn05938 (EC 1.2.7.1), encoded by (peg.1446) or (peg.1834) or (peg.4238).
Subsystem: Pyruvate:ferredoxin oxidoreductase

- H2O + 2 NAD + UDP-glucose <-> 2 NADH + 3 H+ + UDPglucuronate in the cytosol. UDPglucose:NAD+ oxidoreductase (EC 1.1.1.22), encoded by (peg.4626) or (peg.4656) or (peg.4796).
Subsystem: Lipid A-Ara4N pathway ( Polymyxin resistance )

- ATP + L-Glutamate + H+ + tRNA-Glu -> PPi + AMP + L-Glutamyl-tRNA-Glu in the cytosol. L-Glutamate:tRNA(Glu) ligase (AMP-forming) (EC 6.1.1.24), encoded by peg.1415.
Subsystem: Glu-tRNA(Gln) transamidation

- O2 + L-Tryptophan -> H2O + CO2 + Indole-3-acetamide in the cytosol. L-Tryptophan:oxygen 2-oxidoreductase(decarboxylating) (EC 1.13.12.3), encoded by (peg.2564) or (peg.4025).
- H2O + NAD + 5-Carboxymethyl-2-hydroxymuconic semialdehyde <-> NADH + 2 H+ + 5-Carboxymethyl-2-hydroxymuconate in the cytosol. 5-carboxymethyl-2-hydroxymuconic-semialdehyde:NAD+ oxidoreductase (EC 1.2.1.45), encoded by peg.670.
Subsystem: Aromatic amino acid degradation

- H2O + 2-Phosphoglycolate -> Phosphate + H+ + Glycolate in the cytosol. 2-Phosphoglycolate phosphohydrolase (EC 3.1.3.18), encoded by (peg.2296) or (peg.3668).
Subsystem: Glycolate, glyoxylate interconversions

- H2O + NADP + Betaine aldehyde <-> NADPH + 2 H+ + BET in the cytosol. p-Cumic alcohol:NADP+ oxidoreductase (EC 1.2.1.8), encoded by peg.4852.
- H2O + NAD + Betaine aldehyde <-> NADH + 2 H+ + BET in the cytosol. p-cumic alcohol:NAD+ oxidoreductase (EC 1.2.1.8), encoded by peg.4852.
Subsystem: Choline and Betaine Uptake and Betaine Biosynthesis

- Chorismate -> Prephenate in the cytosol. Chorismate pyruvatemutase (EC 5.4.99.5), encoded by (peg.4488 and peg.4492) or (peg.4492 and peg.4496).
Subsystem: Chorismate Synthesis

- H2O + GTP -> Formate + H+ + 7,8-Dihydroneopterin 3'-triphosphate in the cytosol. GTP 7,8-8,9-dihydrolase (EC 3.5.4.16), encoded by peg.2506.
Subsystem: tRNA modification Archaea Henri

- PPi + Biotinyl-5-AMP -> ATP + H+ + BIOT in the cytosol. Biotin:CoA ligase (AMP-forming) (EC 6.2.1.11), encoded by peg.1009.
Subsystem: Biotin biosynthesis

- L-Alanine <-> D-Alanine in the cytosol. L-Alanine racemase (EC 5.1.1.1), encoded by (peg.2719) or (peg.4033).
- 2-Oxoglutarate + L-Valine <-> L-Glutamate + 3-Methyl-2-oxobutanoate in the cytosol. L-Valine:2-oxoglutarate aminotransferase (EC 2.6.1.6), encoded by (peg.1037) or (peg.4233).
Subsystem: Alanine biosynthesis

- H2O + Bactoprenyl diphosphate -> Phosphate + H+ + Undecaprenylphosphate in the cytosol. Undecaprenyl-diphosphate phosphohydrolase (EC 3.6.1.27), encoded by peg.991.
Subsystem: Teichoic and lipoteichoic acids biosynthesis

- L-Serine -> NH3 + Pyruvate in the cytosol. L-serine ammonia-lyase (EC 4.3.1.15), encoded by (peg.2207) or (peg.4417 and peg.4418).
- 2-Oxoglutarate + D-Alanine <-> Pyruvate + D-Glutamate in the cytosol. D-Alanine:2-oxoglutarate aminotransferase (EC 2.6.1.21), encoded by peg.2723.
Subsystem: Pyruvate Alanine Serine Interconversions

- L-Fuculose1-phosphate <-> Glycerone-phosphate + L-Lactaldehyde in the cytosol. L-Fuculose-1-phosphate lactaldehyde-lyase (EC 4.1.2.17), encoded by peg.3216.
- NAD + 1,2-Propanediol <-> NADH + H+ + L-Lactaldehyde in the cytosol. Propane-1,2-diol:NAD+ oxidoreductase (EC 1.1.1.77), encoded by peg.453.
Subsystem: L-fucose utilization

- ATP + D-Ribose <-> ADP + ribose-5-phosphate in the cytosol. ATP:D-ribose 5-phosphotransferase (EC 2.7.1.15), encoded by peg.3996.
- ribose-5-phosphate <-> D-Ribulose5-phosphate in the cytosol. D-Ribose-5-phosphate ketol-isomerase (EC 5.3.1.6), encoded by (peg.227) or (peg.2337) or (peg.405) or (peg.546) or (peg.755).
Subsystem: D-ribose utilization

- Isopentenyldiphosphate + DMAPP -> PPi + Geranyldiphosphate in the cytosol. Dimethylallyl-diphosphate:isopentenyl-diphosphate (EC 2.5.1.10), encoded by peg.1687.
- Isopentenyldiphosphate + Geranyldiphosphate -> PPi + Farnesyldiphosphate in the cytosol. Geranyl-diphosphate:isopentenyl-diphosphate geranyltrans-transferase (EC 2.5.1.10), encoded by peg.1687.
Subsystem: Carotenoids

- NAD + D-Lactate <-> NADH + Pyruvate + H+ in the cytosol. (R)-Lactate:NAD+ oxidoreductase (EC 1.1.1.28), encoded by peg.1492.
- NAD + L-Lactate <-> NADH + Pyruvate + H+ in the cytosol. (S)-Lactate:NAD+ oxidoreductase (EC 1.1.1.27), encoded by (peg.1008) or (peg.2749) or (peg.3992) or (peg.4819).
Subsystem: Fermentations: Lactate

- H2O + NAD + Acetaldehyde -> NADH + Acetate + 2 H+ in the cytosol. Acetaldehyde:NAD+ oxidoreductase (EC 1.2.1.5), encoded by (peg.1933) or (peg.721).
- H2O + Acetylphosphate -> Phosphate + Acetate + 2 H+ in the cytosol. Acetyl phosphate phosphohydrolase (EC 3.6.1.7), encoded by peg.4153.
Subsystem: Pyruvate metabolism II: acetyl-CoA, acetogenesis from pyruvate

- UDP-glucose <-> UDP-galactose in the cytosol. UDPglucose 4-epimerase (EC 5.1.3.2), encoded by (peg.3587) or (peg.4339) or (peg.4630).
Subsystem: N-linked Glycosylation in Bacteria

- H2O + Melibiose <-> D-Glucose + Galactose in the cytosol. alpha-D-Glucoside glucohydrolase (EC 3.2.1.22), encoded by (peg.4279) or (peg.4360 and peg.4361).
Subsystem: Fructooligosaccharides(FOS) and Raffinose Utilization

- H+ + Prephenate -> H2O + CO2 + Phenylpyruvate in the cytosol. Prephenate hydro-lyase (decarboxylating) (EC 4.2.1.91), encoded by peg.4492.
Subsystem: Phenylalanine synthesis

- ATP + L-Glutamate + L-Cysteine -> ADP + Phosphate + H+ + gamma-Glutamylcysteine in the cytosol. L-Glutamate:L-cysteine gamma-ligase (ADP-forming) (EC 6.3.2.2), encoded by peg.1843.
- ATP + Glycine + gamma-Glutamylcysteine -> ADP + Phosphate + GSH + H+ in the cytosol. gamma-L-Glutamyl-L-cysteine:glycine ligase (ADP-forming) (EC 6.3.2.3), encoded by peg.1843.
Subsystem: Glutathione synthesis

- S-Adenosyl-L-methionine + 2-Octaprenyl-6-methoxy-1,4-benzoquinone -> S-Adenosyl-homocysteine + H+ + 2-Octaprenyl-3-methyl-6-methoxy-1,4-benzoquinone in the cytosol. rxn03397 (EC 2.1.1.-), encoded by (peg.2914) or (peg.3415).
Subsystem: Ubiquinone Biosynthesis

- L-ribulose-5-phosphate <-> D-Xylulose5-phosphate in the cytosol. L-ribulose-5-phosphate 4-epimerase (EC 5.1.3.4), encoded by (peg.4374) or (peg.547).
Subsystem: L-ascorbate utilization (and related gene clusters)

- H2O + Trehalose 6-phosphate <-> D-Glucose + D-glucose-6-phosphate in the cytosol. alpha,alpha-Trehalose-6-phosphate phosphoglucohydrolase (EC 3.2.1.93), encoded by peg.2291.
Subsystem: Trehalose Uptake and Utilization

- H2O + Isochorismate -> Pyruvate + 2,3-Dihydroxy-2,3-dihydrobenzoate in the cytosol. Isochorismate pyruvate-hydrolase (EC 3.3.2.1), encoded by peg.3032.
Subsystem: Siderophore enterobactin biosynthesis and ferric enterbactin transport

- Phosphate + H+ + Propionyl-CoA <-> CoA + Propionyl phosphate in the cytosol. acetyl-CoA:phosphate acetyltransferase (EC 2.3.1.8), encoded by peg.1156.
- NADP + 1,2-Propanediol <-> NADPH + H+ + Lactaldehyde in the cytosol. Propane-1,2-diol:NAD+ 1-oxidoreductase (EC 1.1.1.21), encoded by peg.3973.
Subsystem: Propanediol utilization

- Uracil + ribose-5-phosphate <-> H2O + Pseudouridine 5'-phosphate in the cytosol. Uracil hydro-lyase (adding D-ribose 5-phosphate) (EC 4.2.1.70), encoded by (peg.1197 and peg.185) or (peg.1376 and peg.1579 and peg.1870 and peg.2622) or (peg.1376 and peg.1579 and peg.1870 and peg.343).
Subsystem: tRNA processing

- NAD + Glycerate <-> NADH + H+ + Tartronate semialdehyde in the cytosol. (R)-Glycerate:NAD+ oxidoreductase (EC 1.1.1.60), encoded by peg.1301.
Subsystem: D-galactarate, D-glucarate and D-glycerate catabolism

- 4-Hydroxy-2-oxoglutarate <-> Pyruvate + Glyoxalate in the cytosol. 4-Hydroxy-2-oxoglutarate glyoxylate-lyase (EC 4.1.3.16), encoded by (peg.1817) or (peg.2178) or (peg.460).
Subsystem: Glyoxylate bypass

- UDP-3-O-(beta-hydroxymyristoyl)-D-glucosamine + HMA -> H+ + UDP-2,3-bis(3-hydroxytetradecanoyl)glucosamine + ACP in the cytosol. UDP-3-O-(3-hydroxymyristoyl)glucosamine acyltransferase (EC 2.3.1.-), encoded by peg.4627.
Subsystem: KDO2-Lipid A biosynthesis